metaCyc (sthiele/pyasp): rifamycin B biosynthesis
Organism: an organism or community that the file does not name
13 reactions.
The model file names no subsystems; reactions are grouped by the subsystem or pathway that their identifiers have in BiGG, VMH, KEGG or MetaCyc, so a group may be only a fragment of its pathway.

reaction | equation | compartment | EC | gene rule | PMID
RXN-9605 | proansamycin X: C35H46NO10 <-> 2 H+: H + 34alpha-deoxy-rifamycin W: C35H44NO10 | CCO-CYTOSOL | - | - | -
RXN-9606 | 34alpha-deoxy-rifamycin W: C35H44NO10 <-> rifamycin W: C35H44NO11 | CCO-CYTOSOL | - | - | -
rxn07178 | rifamycin W: C35H44NO11 <-> 2 H+: H + rifamycin W hemiacetal: C35H42NO11 | CCO-CYTOSOL | - | - | -
rxn04801 | rifamycin W hemiacetal: C35H42NO11 <-> 27-O-demethyl-25-O-desacetyl-rifamycin S: C34H41NO11 | CCO-CYTOSOL | - | - | -
rxn04803 | H+: H + 27-O-demethyl-25-O-desacetyl-rifamycin S: C34H41NO11 <-> 27-O-demethyl-25-O-desacetyl-rifamycin SV: C34H42NO11 | CCO-CYTOSOL | - | - | -
rxn04804 | 27-O-demethyl-25-O-desacetyl-rifamycin SV: C34H42NO11 + acetyl-CoA: C23H34N7O17P3S <-> 27-O-demethyl-rifamycin SV: C36H44NO12 + coenzyme A: C21H32N7O16P3S | CCO-CYTOSOL | - | - | -
RXN-9594 | a 1-(3-amino-5-hydroxyphenyl)ethan-1-one -[PKS-acp]: C7H6NO2a polyketide synthase containing an [acp] domain + 2 (S)-methylmalonyl-CoA: C25H35N7O19P3S + malonyl-CoA: C24H33N7O19P3S + NADPH: C21H26N7O17P3 + 3 a polyketide synthase containing an [acp] domain: <-> a 8-(3-amino-5-hydroxyphenyl)-8-hydroxy-3,7-dimethyloctane-2,4,6-trione -[PKS-acp]: C15H18NO5a polyketide synthase containing an [acp] domain + 3 coenzyme A: C21H32N7O16P3S + NADP+: C21H25N7O17P3 + 3 CO2: CO2 + 3 a polyketide synthase containing an [acp] domain: | CCO-CYTOSOL | - | - | -
RXN-9602 | a 3-amino-8-[(2E)-2,4-dimethyl-5-oxohex-2-enoyl]-5,7-dihydroxy-6-methyl-1,4,5,6-tetrahydronaphthalene-1,4-dione -[PKS-acp]: C18H18NO6a polyketide synthase containing an [acp] domain + 5 (S)-methylmalonyl-CoA: C25H35N7O19P3S + malonyl-CoA: C24H33N7O19P3S + 4 NADPH: C21H26N7O17P3 + 6 a polyketide synthase containing an [acp] domain: <-> a 3-amino-5,7-dihydroxy-6-methyl-8-[(2E,13E,15E)-5,7,9,11-tetrahydroxy-2,4,6,8,10,12,16-heptamethyl-17-oxooctadeca-2,13,15-trienoyl]-1,4,5,6-tetrahydronaphthalene-1,4-dione-[PKS-acp]: C35H48NO10a polyketide synthase containing an [acp] domain + 6 coenzyme A: C21H32N7O16P3S + 4 NADP+: C21H25N7O17P3 + 6 CO2: CO2 + 2 H2O: H2O + 6 a polyketide synthase containing an [acp] domain: | CCO-CYTOSOL | - | - | -
RXN-9593 | 3-amino-5-hydroxybenzoate: C7H6NO3 + ATP: C10H13N5O13P3 + a polyketide synthase containing an [acp] domain: <-> a 1-(3-amino-5-hydroxyphenyl)ethan-1-one -[PKS-acp]: C7H6NO2a polyketide synthase containing an [acp] domain + AMP: C10H12N5O7P + diphosphate: HO7P2 | CCO-CYTOSOL | - | - | -
RXN-9604 | a 3-amino-5,7-dihydroxy-6-methyl-8-[(2E,13E,15E)-5,7,9,11-tetrahydroxy-2,4,6,8,10,12,16-heptamethyl-17-oxooctadeca-2,13,15-trienoyl]-1,4,5,6-tetrahydronaphthalene-1,4-dione-[PKS-acp]: C35H48NO10a polyketide synthase containing an [acp] domain <-> proansamycin X: C35H46NO10 + a polyketide synthase containing an [acp] domain: | CCO-CYTOSOL | - | - | -
RXN-9595 | a 8-(3-amino-5-hydroxyphenyl)-8-hydroxy-3,7-dimethyloctane-2,4,6-trione -[PKS-acp]: C15H18NO5a polyketide synthase containing an [acp] domain <-> a 3-amino-8-[(2E)-2,4-dimethyl-5-oxohex-2-enoyl]-5,7-dihydroxy-6-methyl-1,4,5,6-tetrahydronaphthalene-1,4-dione -[PKS-acp]: C18H18NO6a polyketide synthase containing an [acp] domain | CCO-CYTOSOL | - | - | -
S-adenosyl-L-methionine(AdoMet):27-O-demethylrifamycin SV | 27-O-demethyl-rifamycin SV: C36H44NO12 + S-adenosyl-L-methionine: C15H23N6O5S <-> H+: H + rifamycin SV: C37H46NO12 + S-adenosyl-L-homocysteine: C14H20N6O5S | CCO-CYTOSOL | - | - | -
rxn04452 | rifamycin SV: C37H46NO12 <-> rifamycin B: C39H47NO14 | CCO-CYTOSOL | - | - | -